Gut microbiome atlas model msp_0947: Alanine, aspartate and glutamate metabolism
Organism: [Clostridium] sp. 26 22 (metagenomic species pangenome msp_0947)
10 reactions.
The model file names no subsystems; reactions are grouped by the subsystem or pathway that their identifiers have in BiGG, VMH, KEGG or MetaCyc, so a group may be only a fragment of its pathway.

- H2O + L-Glutamine => NH3 + L-Glutamate in the cytosol. L-Glutamine amidohydrolase (EC 3.5.1.2, 3.5.1.38, 6.3.5.5), no gene assigned.
- H2O + 2-Oxoglutaramate => NH3 + 2-Oxoglutarate in the cytosol. 2-Oxoglutaramate amidohydrolase (EC 3.5.1.3), no gene assigned.
- NADPH + 2-Oxoglutarate + L-Glutamine + H+ => NADP + 2 L-Glutamate in the cytosol. L-Glutamate:NADP+ oxidoreductase (transaminating) (EC 1.4.1.13), no gene assigned.
- NADPH + NH3 + 2-Oxoglutarate + H+ => H2O + NADP + L-Glutamate in the cytosol. L-Glutamate:NADP+ oxidoreductase (deaminating) (EC 1.4.1.3, 1.4.1.4), no gene assigned.
- H2O + 2-Oxosuccinamate => NH3 + Oxaloacetate in the cytosol. 2-Oxosuccinamate amidohydrolase (EC 3.5.1.3), no gene assigned.
- H2O + O2 + L-Aspartate => NH3 + H2O2 + Oxaloacetate in the cytosol. L-Aspartic acid:oxygen oxidoreductase (deaminating) (EC 1.4.3.2, 1.4.3.16), no gene assigned.
- ATP + NH3 + L-Aspartate => PPi + AMP + L-Asparagine in the cytosol. L-Aspartate:ammonia ligase (AMP-forming) (EC 6.3.1.1), no gene assigned.
- H2O + ATP + L-Aspartate + L-Glutamine => PPi + AMP + L-Glutamate + L-Asparagine in the cytosol. L-aspartate:L-glutamine amido-ligase (AMP-forming) (EC 6.3.5.4), no gene assigned.
- L-Glutamine + D-fructose-6-phosphate => L-Glutamate + D-Glucosamine phosphate in the cytosol. L-Glutamine:D-fructose-6-phosphate aminotransferase (hexose (EC 2.6.1.16), no gene assigned.
- L-Argininosuccinate => L-Arginine + Fumarate in the cytosol. N-(L-Argininosuccinate) arginie-lyase (EC 4.3.2.1), no gene assigned.